TBhypo3463 (joshamilton/Hamilton_acI_2017): Pyruvate metabolism
Organism: an organism or community that the file does not name
3 reactions and 4 genes.
The model file names no subsystems; reactions are grouped by the subsystem or pathway that their identifiers have in BiGG, VMH, KEGG or MetaCyc, so a group may be only a fragment of its pathway.

1. (S)-lactaldehyde:NAD+ oxidoreductase, EC 1.2.1.-, 1.2.1.21, 1.2.1.22
   L-Lactaldehyde ⇌ L-Lactate  (cytosol)
   Genes: TBhypo3463_CDS_1412 and TBhypo3463_CDS_1412

2. (S)-Lactate:ferricytochrome-c 2-oxidoreductase, EC 1.1.2.3
   L-Lactate ⇌ Pyruvate  (cytosol)
   Genes: TBhypo3463_CDS_1279

3. Orthophosphate:oxaloacetate carboxyl-lyase (phosphorylating), EC 4.1.1.31
   Oxaloacetate ⇌ Phosphoenolpyruvate  (cytosol)
   Genes: TBhypo3463_CDS_1500 or TBhypo3463_CDS_2510

Genes: TBhypo3463_CDS_1412, TBhypo3463_CDS_1500, TBhypo3463_CDS_2510, TBhypo3463_CDS_1279